# Polyketide sugar unit biosynthesis - Clostridium felsineum DSM 793
KEGG pathway caun00523
Organism: Clostridium felsineum DSM 793 (Prokaryotes > Bacteria > Clostridia > Clostridium)
The steps and any description are KEGG's general ones. This genome's genes are matched to them by orthology.
Class: Metabolism > Metabolism of terpenoids and polyketides

## dTDP-L-Rha biosynthesis, Glc-1P => dTDP-L-Rha (module M00793, complete in this genome)
1) D-Glucose 1-phosphate => dTDP-glucose. dTTP + D-Glucose 1-phosphate <=> Diphosphate + dTDP-glucose (R02328, EC 2.7.7.24). Catalysed by glucose-1-phosphate thymidylyltransferase: rmlA (CLAUR_001270).
2) dTDP-glucose => dTDP-4-oxo-6-deoxy-D-glucose. dTDP-glucose <=> dTDP-4-oxo-6-deoxy-D-glucose + H2O (R06513, EC 4.2.1.46). Catalysed by dTDP-glucose 4,6-dehydratase: rffG (CLAUR_001280).
3) dTDP-4-oxo-6-deoxy-D-glucose <=> dTDP-4-dehydro-beta-L-rhamnose (R06514, EC 5.1.3.13). Catalysed by dTDP-4-dehydrorhamnose 3,5-epimerase: rfbC (CLAUR_001290), rmlC (CLAUR_021870).
4) dTDP-4-dehydro-beta-L-rhamnose => dTDP-L-rhamnose. dTDP-L-rhamnose + NADP+ <=> dTDP-4-dehydro-beta-L-rhamnose + NADPH + H+ (R02777, EC 1.1.1.133). Catalysed by dTDP-4-dehydrorhamnose reductase: rmlD_1 (CLAUR_001450).

## Compounds on the reference map, across all species
D-Glucose 1-phosphate; dTDP-4-dehydro-beta-L-rhamnose; dTDP-glucose; dTDP-6-deoxy-beta-L-talose; dTDP-L-rhamnose; dTDP-4-amino-4,6-dideoxy-D-glucose; dTDP-D-glucuronate; dTDP-3,4-dioxo-2,6-dideoxy-D-glucose; dTDP-D-fucose; dTDP-4-dimethylamino-4,6-dideoxy-5-C-methyl-D-allose; dTDP-4-oxo-5-C-methyl-L-rhamnose; dTDP-4-amino-4,6-dideoxy-5-C-methyl-D-allose; dTDP-4-oxo-6-deoxy-D-glucose; dTDP-3-oxo-6-deoxy-D-glucose; dTDP-3-oxo-4,6-dideoxy-D-glucose; dTDP-3-amino-3,4,6-trideoxy-D-glucose; dTDP-D-desosamine; dTDP-6-deoxy-D-allose; dTDP-3-methyl-4-oxo-2,6-dideoxy-L-allose; dTDP-L-mycarose; Maltol; dTDP-L-megosamine; dTDP-L-olivose; dTDP-L-oleandrose; dTDP-4-oxo-2,6-dideoxy-D-glucose; dTDP-3-amino-3,6-dideoxy-D-glucose; dTDP-4-oxo-6-deoxy-D-allose; dTDP-4-oxo-2,6-dideoxy-L-mannose; dTDP-4-oxo-2,6-dideoxy-D-allose; dTDP-D-mycaminose; dTDP-3-amino-2,3,6-trideoxy-4-keto-D-glucose; dTDP-5-dimethyl-L-lyxose; dTDP-3-oxo-2,6-dideoxy-D-glucose; dTDP-2,6-dideoxy-D-kanosamine; dTDP-D-angolosamine; dTDP-4-oxo-2,3,6-trideoxy-D-glucose; dTDP-4-amino-2,3,4,6-tetradeoxy-D-glucose; dTDP-D-forosamine; dTDP-3-methyl-4-oxo-2,6-dideoxy-D-glucose; dTDP-3-amino-3,6-dideoxy-alpha-D-galactopyranose; dTDP-3-dimethylamino-3,6-dideoxy-alpha-D-galactopyranose; dTDP-3-dehydro-6-deoxy-alpha-D-galactopyranose; dTDP-3-acetamido-3,6-dideoxy-alpha-D-galactopyranose; dTDP-alpha-D-fucofuranose; dTDP-3-O-methyl-4-oxo-2,6-dideoxy-L-mannose; dTDP-3-N,N-dimethylamino-2,3,6-trideoxy-4-keto-D-glucose; dTDP-3-N,N-dimethylamino-4-oxo-2,3,6-trideoxy-L-allose; dTDP-4-hydroxyamino-4,6-dideoxy-alpha-D-glucose; dTDP-4-deoxy-4-thio-alpha-D-digitoxose; dTDP-3-O-methyl-beta-L-rhamnose; dTDP-4-oxo-alpha-D-xylose; dTDP-4-oxo-2-deoxy-alpha-D-pentos-2-ene; dTDP-4-oxo-2-deoxy-beta-L-xylose; dTDP-4-amino-2,4-dideoxy-beta-L-xylose; dTDP-4-methylamino-2,4-dideoxy-beta-L-xylose; dTDP-4-ethylamino-3-O-methyl-2,4-dideoxy-L-threo-pentopyranose; dTDP-3-methyl-4-oxo-alpha-D-ribopyranose; dTDP-madurosamine

## Modules complete in this genome
dTDP-L-Rha biosynthesis, Glc-1P => dTDP-L-Rha (M00793)

## Related pathways
Novobiocin biosynthesis; Amino sugar and nucleotide sugar metabolism; Streptomycin biosynthesis
